Cardiolipin Biosynthesis CL(a-13:0/i-14:0/a-25:0/i-24:0) (SMP0046005, PW046911)

Organism: Homo sapiens
Category: Disease

Description:
Cardiolipin (CL) is an important component of the inner mitochondrial membrane where it constitutes about 20% of the total lipid composition. It is essential for the optimal function of numerous enzymes that are involved in mitochondrial energy metabolism. (Wikipedia) Cardiolipin biosynthesis occurs mainly in the mitochondria, but there also exists an alternative synthesis route for CDP-diacylglycerol that takes place in the endoplasmic reticulum. This second route may supplement this pathway. All membrane-localized enzymes are coloured dark green in the image. First, dihydroxyacetone phosphate (or glycerone phosphate) from glycolysis is used by the cytosolic enzyme glycerol-3-phosphate dehydrogenase [NAD(+)] to synthesize sn-glycerol 3-phosphate. Second, the mitochondrial outer membrane enzyme glycerol-3-phosphate acyltransferase esterifies an acyl-group to the sn-1 position of sn-glycerol 3-phosphate to form 1-acyl-sn-glycerol 3-phosphate (lysophosphatidic acid or LPA). Third, the enzyme 1-acyl-sn-glycerol-3-phosphate acyltransferase converts LPA into phosphatidic acid (PA or 1,2-diacyl-sn-glycerol 3-phosphate) by esterifying an acyl-group to the sn-2 position of the glycerol backbone. PA is then transferred to the inner mitochondrial membrane to continue cardiolipin synthesis. Fourth, magnesium-dependent phosphatidate cytidylyltransferase catalyzes the conversion of PA into CDP-diacylglycerol. Fifth, CDP-diacylglycerol--glycerol-3-phosphate 3-phosphatidyltransferase synthesizes phosphatidylglycerophosphate (PGP). Sixth, phosphatidylglycerophosphatase and protein-tyrosine phosphatase dephosphorylates PGP to form phosphatidylglycerol (PG). Last, cardiolipin synthase catalyzes the synthesis of cardiolipin by transferring a phosphatidyl group from a second CDP-diacylglycerol to PG. It requires a divalent metal cation cofactor. Newly synthesized cardiolipins undergo remodeling, a process carried out by the enzyme tafazzin. A mutated tafazzin gene disrupts this post-synthetic remodeling and causes Barth syndrome (BTHS), an X-linked human disease (PMID: 16973164). BTHS patients seem to lack acyl specificity and consequently, many potential cardiolipin species can exist (PMID: 16226238).

Proteins:
Phosphatidate cytidylyltransferase 2 (CDS2, O95674); Cardiolipin synthase (CRLS1, Q9UJA2); CDP-diacylglycerol--glycerol-3-phosphate 3-phosphatidyltransferase, mitochondrial (PGS1, Q32NB8); Glycerol-3-phosphate acyltransferase 1, mitochondrial (GPAM, Q9HCL2); Glycerol-3-phosphate dehydrogenase [NAD(+)], cytoplasmic (GPD1, P21695); Phosphatidylglycerophosphatase and protein-tyrosine phosphatase 1 (PTPMT1, Q8WUK0); 1-acyl-sn-glycerol-3-phosphate acyltransferase epsilon (AGPAT5, Q9NUQ2)

Metabolites:
Anteisotridecanoyl-CoA; CDP-DG(a-13:0/i-14:0); CDP-DG(a-25:0/i-24:0); CL(a-13:0/i-14:0/a-25:0/i-24:0); Coenzyme A; Cytidine monophosphate; Cytidine triphosphate; Dihydroxyacetone phosphate; Glycerol 3-phosphate; Hydrogen Ion; Isotetradecanoyl-CoA; LPA(a-13:0/0:0); NAD; NADH; PA(a-13:0/i-14:0); PG(a-13:0/i-14:0); PGP(a-13:0/i-14:0); Phosphate; Pyrophosphate; Water

Reactions and transport:
1. NADH + Dihydroxyacetone phosphate + Hydrogen Ion => NAD + Glycerol 3-phosphate; catalyst: Glycerol-3-phosphate dehydrogenase [NAD(+)], cytoplasmic (GPD1)
2. Anteisotridecanoyl-CoA + Glycerol 3-phosphate => Coenzyme A + LPA(a-13:0/0:0); catalyst: Glycerol-3-phosphate acyltransferase 1, mitochondrial (GPAM)
3. LPA(a-13:0/0:0) + Isotetradecanoyl-CoA => Coenzyme A + PA(a-13:0/i-14:0); catalyst: 1-acyl-sn-glycerol-3-phosphate acyltransferase epsilon (AGPAT5)
4. Cytidine triphosphate + PA(a-13:0/i-14:0) => CDP-DG(a-13:0/i-14:0) + Pyrophosphate; catalyst: Phosphatidate cytidylyltransferase 2 (CDS2); EC 2.7.7.41
5. CDP-DG(a-13:0/i-14:0) + Glycerol 3-phosphate => Cytidine monophosphate + PGP(a-13:0/i-14:0); catalyst: CDP-diacylglycerol--glycerol-3-phosphate 3-phosphatidyltransferase, mitochondrial (PGS1); EC 2.7.8.5
6. Water + PGP(a-13:0/i-14:0) => PG(a-13:0/i-14:0) + Phosphate; catalyst: Phosphatidylglycerophosphatase and protein-tyrosine phosphatase 1 (PTPMT1)
7. CDP-DG(a-25:0/i-24:0) + PG(a-13:0/i-14:0) => Cytidine monophosphate + CL(a-13:0/i-14:0/a-25:0/i-24:0); catalyst: Cardiolipin synthase (CRLS1)

Linked pathways:
Glycolysis via Dihydroxyacetone phosphate

References:
PMID 16678169, PMID 21173190, PMID 22409430, PMID 18238778, PMID 16460752, PMID 24549054, PMID 7772607, PMID 14702039, PMID 17974005